Glucosinolate biosynthesis in Xylella fastidiosa (strain 9a5c)
Subsystem of Path2Models BMID000000141977, a genome-scale metabolic model of Xylella fastidiosa (strain 9a5c). It holds 3 reactions and 2 genes.
The model assigns no subsystems; reactions are grouped by the KEGG pathway of their KEGG reaction, so a group may be only a fragment of its pathway. Arrows are two-way because the pipeline did not curate directions.

1. L-Valine:2-oxoglutarate aminotransferase, EC 2.6.1.42, 2.6.1.6
   3-methyl-2-oxobutanoate + L-glutamate ⇌ L-valine zwitterion + 2-oxoglutarate  (intracellular)
   Genes: XF1999 or XF2396

2. L-Isoleucine:2-oxoglutarate aminotransferase, EC 2.6.1.42, 2.6.1.67
   2-oxoglutarate + L-isoleucine zwitterion ⇌ (S)-3-methyl-2-oxovalerate + L-glutamate  (intracellular)
   Genes: XF1999

3. L-Leucine:2-oxoglutarate aminotransferase, EC 2.6.1.42, 2.6.1.6, 2.6.1.67
   4-methyl-2-oxopentanoate + L-glutamate ⇌ L-leucine zwitterion + 2-oxoglutarate  (intracellular)
   Genes: XF1999